Carbon metabolism - Candidatus Karelsulcia muelleri PSPU
KEGG pathway smup01200
Organism: Candidatus Karelsulcia muelleri PSPU (Prokaryotes > Bacteria > Bacteroidota > Karelsulcia)
Derived from the reference map by orthology, which does not show that the pathway is active here.
Class: Pathway map

Phosphate acetyltransferase-acetate kinase pathway, acetyl-CoA => acetate (module M00579, complete in this genome)
(1) Acetyl-CoA <=> Acetyl phosphate. Acetyl-CoA + Orthophosphate <=> CoA + Acetyl phosphate (R00230, EC 2.3.1.8). Catalysed by phosphate acetyltransferase: pta (SMPSPU_123).
(2) Acetyl phosphate <=> Acetate. ATP + Acetate <=> ADP + Acetyl phosphate (R00315, EC 2.7.2.1). Catalysed by acetate kinase: ackA (SMPSPU_124).

Pentose phosphate pathway, non-oxidative phase, fructose-6P => ribose-5P (module M00007, partly present)
(1) D-Fructose 6-phosphate + D-Glyceraldehyde 3-phosphate <=> D-Erythrose 4-phosphate + D-Xylulose 5-phosphate (R01067, EC 2.2.1.1). Catalysed by transketolase: tktB (SMPSPU_057), tktA (SMPSPU_058).
(2) D-Erythrose 4-phosphate + D-Fructose 6-phosphate <=> Sedoheptulose 7-phosphate + D-Glyceraldehyde 3-phosphate. Sedoheptulose 7-phosphate + D-Glyceraldehyde 3-phosphate <=> D-Erythrose 4-phosphate + D-Fructose 6-phosphate (R08575, EC 2.2.1.2). Catalysed by transaldolase: tal (SMPSPU_141).
(3) Sedoheptulose 7-phosphate + D-Glyceraldehyde 3-phosphate <=> D-Ribose 5-phosphate + D-Xylulose 5-phosphate (R01641, EC 2.2.1.1). Catalysed by transketolase: tktB, tktA.
(4) D-Xylulose 5-phosphate <=> D-Ribulose 5-phosphate. Reaction R01529. No gene is listed for this step.
(5) D-Ribulose 5-phosphate <=> D-Ribose 5-phosphate. Reaction R01056. No gene is listed for this step.

Formaldehyde assimilation, ribulose monophosphate pathway (module M00345, partly present)
(1) D-Ribulose 5-phosphate + Formaldehyde <=> D-arabino-Hex-3-ulose 6-phosphate. Reaction R05338. No gene is listed for this step.
(2) D-arabino-Hex-3-ulose 6-phosphate <=> D-Fructose 6-phosphate. Reaction R05339. No gene is listed for this step.
(3) D-Fructose 6-phosphate => D-Fructose 1,6-bisphosphate. ATP + D-Fructose 6-phosphate <=> ADP + D-Fructose 1,6-bisphosphate (R00756, EC 2.7.1.11). Catalysed by 6-phosphofructokinase 1: pfkA (SMPSPU_277).
(4) D-Fructose 1,6-bisphosphate <=> D-Glyceraldehyde 3-phosphate. D-Fructose 1,6-bisphosphate <=> Glycerone phosphate + D-Glyceraldehyde 3-phosphate (R01068, EC 4.1.2.13). Catalysed by fructose-bisphosphate aldolase, class II: fbaA (SMPSPU_230).

Further reactions
  Acetyl-CoA <=> Pyruvate. 2 Reduced ferredoxin + Acetyl-CoA + CO2 + 2 H+ <=> 2 Oxidized ferredoxin + Pyruvate + CoA (R01196, EC 1.2.7.11). Catalysed by 2-oxoglutarate/2-oxoacid ferredoxin oxidoreductase subunit alpha: korA (SMPSPU_172); 2-oxoglutarate/2-oxoacid ferredoxin oxidoreductase subunit beta: korB (SMPSPU_061).
  Succinate <=> Succinyl-CoA. ATP + Succinate + CoA <=> ADP + Orthophosphate + Succinyl-CoA (R00405, EC 6.2.1.5). Catalysed by succinyl-CoA synthetase alpha subunit: sucD (SMPSPU_169); succinyl-CoA synthetase beta subunit: sucC (SMPSPU_095).
  3-Phospho-D-glyceroyl phosphate <=> D-Glyceraldehyde 3-phosphate. D-Glyceraldehyde 3-phosphate + Orthophosphate + NAD+ <=> 3-Phospho-D-glyceroyl phosphate + NADH + H+ (R01061, EC 1.2.1.12). Catalysed by glyceraldehyde 3-phosphate dehydrogenase (phosphorylating): gapA (SMPSPU_278).
  D-Erythrose 4-phosphate + Glycerone phosphate => Sedoheptulose 1,7-bisphosphate. Sedoheptulose 1,7-bisphosphate <=> Glycerone phosphate + D-Erythrose 4-phosphate (R01829, EC 4.1.2.13). Catalysed by fructose-bisphosphate aldolase, class II: fbaA.
  Succinyl-CoA <=> 2-Oxoglutarate. 2 Reduced ferredoxin + Succinyl-CoA + CO2 + 2 H+ <=> 2 Oxidized ferredoxin + 2-Oxoglutarate + CoA (R01197, EC 1.2.7.11, 1.2.7.3). Catalysed by 2-oxoglutarate/2-oxoacid ferredoxin oxidoreductase subunit alpha: korA; 2-oxoglutarate/2-oxoacid ferredoxin oxidoreductase subunit beta: korB.
  Glycine => Ammonia. Glycine + Tetrahydrofolate + NAD+ <=> 5,10-Methylenetetrahydrofolate + Ammonia + CO2 + NADH + H+ (R01221, EC 1.4.1.27). Catalysed by dihydrolipoyl dehydrogenase: lpdA (SMPSPU_120), lpdA (SMPSPU_196).
  (S)-Malate <=> Pyruvate + CO2. (S)-Malate + NADP+ <=> Pyruvate + CO2 + NADPH + H+ (R00216, EC 1.1.1.40). Catalysed by malate dehydrogenase (oxaloacetate-decarboxylating)(NADP+): maeA (SMPSPU_160).
  Dihydrolipoylprotein => Lipoylprotein. Dihydrolipoylprotein + NAD+ <=> Lipoylprotein + NADH + H+ (R03815, EC 1.8.1.4). Catalysed by dihydrolipoyl dehydrogenase: lpdA.
  D-Ribose 5-phosphate <=> 5-Phospho-alpha-D-ribose 1-diphosphate. ATP + D-Ribose 5-phosphate <=> AMP + 5-Phospho-alpha-D-ribose 1-diphosphate (R01049, EC 2.7.6.1). Catalysed by ribose-phosphate pyrophosphokinase: prsA (SMPSPU_033).
  2-Oxoglutarate <=> L-Glutamate. L-Glutamate + NADP+ + H2O <=> 2-Oxoglutarate + Ammonia + NADPH + H+ (R00248, EC 1.4.1.3). Catalysed by glutamate dehydrogenase (NAD(P)+): gdhA (SMPSPU_056).
  Pyruvate => Acetyl-CoA. Pyruvate + CoA + NAD+ <=> Acetyl-CoA + CO2 + NADH + H+ (R00209, EC 1.2.1.104). Catalysed by pyruvate dehydrogenase E1 component subunit alpha: acoA (SMPSPU_274); pyruvate dehydrogenase E1 component subunit beta: pdhB (SMPSPU_229); dihydrolipoyl dehydrogenase: lpdA; pyruvate dehydrogenase E2 component (dihydrolipoyllysine-residue acetyltransferase): pdhC (SMPSPU_275).
  2-Oxoglutarate => Succinyl-CoA. 2-Oxoglutarate + CoA + NAD+ <=> Succinyl-CoA + CO2 + NADH + H+ (R08549, EC 1.2.1.105). Catalysed by 2-oxoglutarate dehydrogenase E1 component: sucA (SMPSPU_201); dihydrolipoyl dehydrogenase: lpdA; 2-oxoglutarate dehydrogenase E2 component (dihydrolipoamide succinyltransferase): sucB (SMPSPU_202).
  L-Serine => Ammonia + Pyruvate. L-Serine <=> Pyruvate + Ammonia (R00220, EC 4.3.1.19). Catalysed by threonine dehydratase: ilvA (SMPSPU_284).

Modules complete in this genome
  PRPP biosynthesis, ribose-5P => PRPP (M00005)
  Phosphate acetyltransferase-acetate kinase pathway, acetyl-CoA => acetate (M00579)
  Pyruvate oxidation, pyruvate => acetyl-CoA (M00307)
